One subsystem of AGORA2 Yersinia pseudotuberculosis IP 32953, a genome-scale metabolic model of Yersinia pseudotuberculosis IP 32953, version 2.01: 5 reactions and 8 genes.

- Dimethylallyl diphosphate + Isopentenyl diphosphate -> Geranyl diphosphate + Diphosphate in the cytosol. Dimethylallyltranstransferase (EC 2.5.1.1), encoded by (ispB [WP_011191628.1] or BZ17_RS11235) and unknown gene and (BZ17_RS08670 or ispA [WP_011191863.1]) and unknown gene.
- Geranyl diphosphate + Isopentenyl diphosphate -> Farnesyl diphosphate + Diphosphate in the cytosol. Geranyltranstransferase (EC 2.5.1.10), encoded by ((BZ17_RS11235 or ispB [WP_011191628.1]) and unknown gene and (BZ17_RS08670 or ispA [WP_011191863.1]) and unknown gene) or (ispA [WP_011191863.1] or BZ17_RS08670).
- Farnesyl diphosphate + Isopentenyl diphosphate -> 2-trans,6-trans,10-trans-geranylgeranyl diphosphate(3-) + Diphosphate in the cytosol. Farnesyltranstransferase (EC 2.5.1.29), encoded by ispB [WP_011191628.1] or BZ17_RS11235.
- Farnesyl diphosphate + Isopentenyl diphosphate -> Diphosphate + trans,trans,cis-Geranylgeranyl diphosphate in the cytosol. Farnesyltranstransferase (Trans, Trans, Cis-Geranylgeranyl Diphosphate-Generating) (EC 2.5.1.-), encoded by BZ17_RS19020.
- proton + Nicotinamide adenine dinucleotide - reduced + O2 + squalene -> (S)-2,3-epoxysqualene + Water + Nicotinamide adenine dinucleotide in the cytosol. Squalene epoxidase (nad[c]), encoded by WP_011191771.1 or sodA [WP_002209614.1] or WP_011192530.1.

Subsystem: Cholesterol metabolism